Purine metabolism in Ruminococcus bromii
Subsystem of 40518.0 (lanl/friendlyNets), a genome-scale metabolic model of Ruminococcus bromii. It holds 50 reactions and 34 genes.
The model file names no subsystems; reactions are grouped by the subsystem or pathway that their identifiers have in BiGG, VMH, KEGG or MetaCyc, so a group may be only a fragment of its pathway.

reaction | equation | compartment | EC | gene rule | PMID
rxn01962_c0: XTP pyrophosphohydrolase | XTP + H2O -> XMP + PPi + 2 H+ | cytosol | 3.6.1.-, 3.6.1.19, 3.6.1.66 | WP_046431683.1 | -
rxn00917_c0: Xanthosine-5'-phosphate:L-glutamine amido-ligase (AMP-forming) | H2O + ATP + L-Glutamine + XMP -> PPi + AMP + L-Glutamate + 3 H+ + GMP | cytosol | 6.3.5.2 | WP_117885990.1 or WP_117885990.1 | -
rxn00913_c0: Guanosine 5'-monophosphate phosphohydrolase | GMP + H2O -> Guanosine + Phosphate | cytosol | 3.1.3.5 | WP_117885705.1 | -
rxn00239_c0: ATP:GMP phosphotransferase | ATP + H+ + GMP <-> ADP + GDP | cytosol | 2.7.4.8 | gmk [WP_015523741.1] | -
rxn01961_c0: Xanthosine 5'-phosphate phosphohydrolase | H2O + XMP -> Xanthosine + Phosphate | cytosol | 3.1.3.5 | WP_117885705.1 | -
rxn00834_c0: IMP:NAD+ oxidoreductase | H2O + NAD + IMP <-> NADH + H+ + XMP | cytosol | 1.1.1.205 | WP_015523004.1 | -
rxn00242_c0: guanosine-3',5'-bis(diphosphate) 3'-diphosphohydrolase | Guanosine 3',5'-bis(diphosphate) + H2O -> PPi + GDP | cytosol | 3.1.7.2 | WP_173018959.1 | -
rxn00514_c0: Inosine 5'-triphosphate pyrophosphohydrolase | ITP + H2O -> PPi + 2 H+ + IMP | cytosol | 3.6.1.-, 3.6.1.19, 3.6.1.8 | WP_046431683.1 | -
rxn00838_c0: IMP:L-aspartate ligase (GDP-forming) | GTP + L-Aspartate + IMP -> Phosphate + GDP + 2 H+ + Adenylosuccinate | cytosol | 6.3.4.4 | WP_117885991.1 | -
rxn00800_c0: N6-(1,2-dicarboxyethyl)AMP AMP-lyase (fumarate-forming) | Adenylosuccinate <-> Fumarate + AMP | cytosol | 4.3.2.2 | WP_117885992.1 or WP_117885992.1 | -
rxn03136_c0: 1-(5'-Phosphoribosyl)-5-amino-4-(N-succinocarboxamide)-imidazole AMP-lyase | SAICAR <-> H+ + Fumarate + AICAR | cytosol | 4.3.2.2 | WP_117885992.1 | -
rxn03039_c0: 1-(5'-Phosphoribosyl)-5-amino-4-imidazolecarboxamide:pyrophosphate phosphoribosyltransferase | AICAR + PPi + H+ <-> 5-Amino-4-imidazolecarboxyamide + PRPP | cytosol | 2.4.2.7 | QDF94_RS08690 [WP_015524158.1] | -
rxn00836_c0: IMP:diphosphate phospho-D-ribosyltransferase | PRPP + HYXN -> PPi + H+ + IMP | cytosol | 2.4.2.8 | WP_015523634.1 | -
rxn00831_c0: Inosine 5'-monophosphate phosphohydrolase | H2O + IMP -> Inosine + Phosphate | cytosol | 3.1.3.5, 3.1.3.99 | WP_117885705.1 | -
rxn00832_c0: IMP 1,2-hydrolase (decyclizing) | H2O + IMP <-> FAICAR | cytosol | 2.1.2.3, 3.5.4.10 | QDI94_RS03165 [WP_117523778.1] | -
rxn03137_c0: 10-Formyltetrahydrofolate:5'-phosphoribosyl-5-amino-4-imidazolecarboxamide formyltransferase | 10-Formyltetrahydrofolate + AICAR <-> Tetrahydrofolate + FAICAR | cytosol | 2.1.2.3 | WP_015523911.1 | -
rxn03004_c0: 10-Formyltetrahydrofolate:5'-phosphoribosylglycinamide formyltransferase | 10-Formyltetrahydrofolate + GAR <-> H+ + Tetrahydrofolate + N-Formyl-GAR | cytosol | 2.1.2.2 | purN [WP_021883024.1] | -
rxn03084_c0: 5'-Phosphoribosylformylglycinamide:L-glutamine amido-ligase (ADP-forming) | H2O + ATP + L-Glutamine + N-Formyl-GAR -> ADP + Phosphate + L-Glutamate + H+ + 5'-Phosphoribosylformylglycinamidine | cytosol | 6.3.5.3 | WP_117886530.1 and WP_117886530.1 | -
rxn02937_c0: 2-(Formamido)-N1-(5-phosphoribosyl)acetamidine cyclo-ligase (ADP-forming) | 5'-Phosphoribosylformylglycinamidine + ATP -> AIR + ADP + Phosphate + H+ | cytosol | 6.3.3.1 | WP_270204237.1 | -
rxn00139_c0: AMP:diphosphate phospho-D-ribosyltransferase | PRPP + Adenine -> PPi + AMP + H+ | cytosol | 2.4.2.7, 2.4.2.8 | QDF94_RS08690 [WP_015524158.1] | -
rxn00790_c0: 5-phosphoribosylamine:diphosphate phospho-alpha-D-ribosyltransferase (glutamate-amidating) | H2O + L-Glutamine + PRPP -> 5-Phosphoribosylamine + PPi + L-Glutamate + H+ | cytosol | 2.4.2.14 | WP_117523919.1 or WP_270204236.1 or WP_117882024.1 | -
rxn02895_c0: 5-Phospho-D-ribosylamine:glycine ligase (ADP-forming) | ATP + Glycine + 5-Phosphoribosylamine -> ADP + Phosphate + H+ + GAR | cytosol | 6.3.4.13 | purD [WP_046432064.1] | -
rxn00915_c0: GMP:diphosphate 5-phospho-alpha-D-ribosyltransferase | Guanine + PRPP -> PPi + H+ + GMP | cytosol | 2.4.2.22, 2.4.2.7, 2.4.2.8 | WP_015523634.1 | -
rxn01544_c0: XMP:pyrophosphate phosphoribosyltransferase | XAN + PRPP -> PPi + H+ + XMP | cytosol | 2.4.2.22, 2.4.2.8 | WP_270204173.1 | -
rxn00097_c0: ATP:AMP phosphotransferase | ATP + AMP + H+ <-> 2 ADP | cytosol | 2.7.4.3 | WP_015523204.1 | -
rxn00926_c0: Adenine aminohydrolase | H2O + H+ + Adenine -> NH3 + HYXN | cytosol | 3.5.4.2 | WP_117885828.1 | -
rxn05234_c0: 2'-Deoxyguanosine 5'-triphosphate:oxydized-thioredoxin 2'-oxidoreductase | GTP + trdrd -> H2O + dGTP + trdox | cytosol | 1.17.4.2 | nrdD [WP_101028935.1] | -
rxn01354_c0: dGTP:pyruvate 2-O-phosphotransferase | dGTP + Pyruvate <-> dGDP + Phosphoenolpyruvate + H+ | cytosol | 2.7.1.40 | WP_021883478.1 | -
rxn00840_c0: dATP:pyruvate 2-O-phosphotransferase | Pyruvate + dATP <-> Phosphoenolpyruvate + H+ + dADP | cytosol | 2.7.1.40 | WP_021883478.1 | -
rxn01127_c0: ATP:dAMP phosphotransferase | dAMP + ATP + H+ <-> ADP + dADP | cytosol | 2.7.4.11, 2.7.4.3 | WP_015523204.1 | -
rxn01509_c0: ATP:(d)GMP phosphotransferase | ATP + H+ + dGMP <-> ADP + dGDP | cytosol | 2.7.4.12, 2.7.4.8 | gmk [WP_015523741.1] | -
rxn01351_c0: 2'-Deoxyguanosine 5'-triphosphate diphosphohydrolase | H2O + dGTP -> PPi + 2 H+ + dGMP | cytosol | 3.6.1.-, 3.6.1.19 | WP_117886033.1 | -
rxn01445_c0: 2'-Deoxyguanosine 5'-monophosphate phosphohydrolase | dGMP + H2O -> Deoxyguanosine + Phosphate | cytosol | 3.1.3.5 | WP_117885705.1 | -
rxn00132_c0: Adenosine 5'-monophosphate phosphohydrolase | H2O + AMP -> Adenosine + Phosphate | cytosol | 3.1.3.5 | WP_117885705.1 | -
rxn00134_c0: ATP:adenosine 5'-phosphotransferase | ATP + Adenosine -> ADP + AMP + H+ | cytosol | 2.7.1.20, 2.7.1.74 | - | -
rxn05115_c0: 5-carboxyamino-1-(5-phospho-D-ribosyl)imidazole carboxymutase | 5-phosphoribosyl-5-carboxyaminoimidazole <-> 5'-Phosphoribosyl-4-carboxy-5-aminoimidazole | cytosol | 5.4.99.18 | purE [WP_046432059.1] | -
rxn03147_c0: 1-(5-Phosphoribosyl)-5-amino-4-carboxyimidazole:L-aspartate ligase (ADP-forming) | 5'-Phosphoribosyl-4-carboxy-5-aminoimidazole + ATP + L-Aspartate -> SAICAR + ADP + Phosphate + H+ | cytosol | 6.3.2.6 | purC [WP_015523937.1] | -
rxn00775_c0: ADPribose ribophosphohydrolase | ADPribose + H2O -> AMP + 2 H+ + ribose-5-phosphate | cytosol | 3.6.1.-, 3.6.1.13, 3.6.1.21 | WP_046433213.1 | -
rxn00379_c0: ATP:sulfate adenylyltransferase | ATP + Sulfate -> PPi + APS | cytosol | 2.7.7.4 | cysD [WP_117519891.1] or WP_117886642.1 | -
rxn00304_c0: GTP:pyruvate 2-O-phosphotransferase | Pyruvate + GTP -> GDP + Phosphoenolpyruvate + H+ | cytosol | 2.7.1.40 | WP_021883478.1 | -
rxn00303_c0: ATP:GTP 3'-diphosphotransferase | ATP + GTP -> Guanosine 5'-triphosphate,3'-diphosphate + AMP + 2 H+ | cytosol | 2.7.6.5 | WP_173018959.1 | -
rxn00241_c0: GTP phosphohydrolase (vesicle-releasing) | H2O + GTP -> Phosphate + GDP + H+ | cytosol | 3.6.1.15, 3.6.1.5, 3.6.5.1 | WP_015523748.1 | -
rxn01507_c0: 2'-Deoxyadenosine 5'-monophosphate phosphohydrolase | H2O + dAMP -> Deoxyadenosine + Phosphate | cytosol | 3.1.3.5 | WP_117885705.1 | -
rxn00301_c0: GTP diphosphohydrolase (diphosphate-forming) | H2O + GTP -> PPi + 2 H+ + GMP | cytosol | 3.6.1.19, 3.6.1.8 | WP_117886033.1 | -
rxn05233_c0: 2'-Deoxyguanosine 5'-diphosphate:oxidized-thioredoxin 2'-oxidoreductase | GDP + trdrd -> H2O + dGDP + trdox | cytosol | 1.17.4.1 | WP_021882743.1 or trxA [WP_015522872.1] or WP_021883715.1 | -
rxn00063_c0: ATP diphosphohydrolase (diphosphate-forming) | H2O + ATP -> PPi + AMP + 2 H+ | cytosol | 3.6.1.8 | WP_117886033.1 | -
rxn02518_c0: 2'-Deoxyinosine-5'-triphosphate pyrophosphohydrolase | dITP + H2O -> dIMP + PPi + 2 H+ | cytosol | 3.6.1.-, 3.6.1.19 | WP_046431683.1 | -
rxn05232_c0: 2'-Deoxyadenosine 5'-triphosphate:oxydized-thioredoxin 2'-oxidoreductase | ATP + trdrd -> H2O + dATP + trdox | cytosol | 1.17.4.2 | nrdD [WP_101028935.1] | -
rxn04457_c0: rxn04457 | 5-Hydroxy-2-oxo-4-ureido-2,5-dihydro-1H-imidazole-5-carboxylate -> (R)-Allantoin + CO2 | cytosol | - | - | -
rxn00237_c0: ATP:GDP phosphotransferase | ATP + GDP -> ADP + GTP | cytosol | 2.7.4.6 | - | -